One subsystem of output_orthofinder_from_IAI1 (PaulineGHG/aucomana), a genome-scale metabolic model of an organism or community that the file does not name: 4 reactions and 5 genes.

1. carbamoyl phosphate synthetase small subunit, glutamine amidotransferase
   2 ATP + hydrogencarbonate + ammonium -> 2 ADP + phosphate + carbamoyl phosphate + 2 H+  (cytosol)
   Genes: (EC042_0034) or (EC042_0035)

2. ornithine carbamoyltransferase 1
   L-ornithine + carbamoyl phosphate <-> H+ + L-citrulline + phosphate  (cytosol)
   Genes: EC042_4729

3. argininosuccinate synthetase
   L-aspartate + ATP + L-citrulline -> H+ + L-arginino-succinate + diphosphate + AMP  (cytosol)
   Genes: EC042_3463

4. argininosuccinate lyase
   L-arginino-succinate <-> fumarate + L-arginine  (cytosol)
   Genes: EC042_4335

Genes: EC042_4335, EC042_3463, EC042_4729, EC042_0034, EC042_0035

Subsystem: urea cycle